One subsystem of LPL_RA3 (Devlin-Moyer/macaw), a genome-scale metabolic model of Lactiplantibacillus plantarum WCFS1: 6 reactions and 12 genes.

1. 1D-myo-inositol 3-phosphate phosphohydrolase, EC 3.1.3.25
   H2O + 1D-myo-Inositol 3-phosphate <=> Orthophosphate + myo-Inositol  (system)
   Genes: lp_2147

2. myo-Inositol:NAD+ 2-oxidoreductase, EC 1.1.1.18
   NAD+ + myo-Inositol <=> NADH + H+ + 2,4,6/3,5-Pentahydroxycyclohexanone  (system)
   Genes: lp_3608 or lp_3612 or lp_3605 or lp_3606

3. dTTP:alpha-D-glucose-1-phosphate thymidylyltransferase, EC 2.7.7.24
   D-Glucose 1-phosphate + dTTP <=> Diphosphate + dTDP-glucose  (system)
   Genes: lp_1186 or lp_0757

4. dTDPglucose 4,6-hydro-lyase, EC 4.2.1.46
   dTDP-glucose <=> H2O + dTDP-4-oxo-6-deoxy-D-glucose  (system)
   Genes: lp_1189 or lp_1200 or lp_2105

5. dTDP-4-dehydro-6-deoxy-alpha-D-glucose 3,5-epimerase;, EC 5.1.3.13
   dTDP-4-oxo-6-deoxy-D-glucose <=> dTDP-4-dehydro-beta-L-rhamnose  (system)
   Genes: lp_1188

6. dTDP-beta-L-rhamnose:NADP+ 4-oxidoreductase;, EC 1.1.1.133
   NADP+ + dTDP-L-rhamnose <=> NADPH + H+ + dTDP-4-dehydro-beta-L-rhamnose  (system)
   Genes: lp_1190

Subsystem: Streptomycin biosynthesis